Plant polysaccharide degradation in Enterococcus faecalis ATCC 35038
Subsystem of AGORA2 Enterococcus faecalis ATCC 35038, a genome-scale metabolic model of Enterococcus faecalis ATCC 35038, version 2.01. It holds 6 reactions and 5 genes.

1. UDP-apiose:apigenin 7-O-beta-D-glucoside 2-O-beta-D-apiofuranosyltransferase (ABGAFT)
   Apigenin 7-O-beta-D-glucoside + UDP-apiose <-> Apigenin 7-O-[beta-D-apiosyl-(1->2)-beta-D-glucoside] + H+ + UDP  (cytosol)
   Genes: WMK_RS07295

2. Digalacturonate hydrolase (DGNTH)
   Digalacturonate + H2O <-> 2 D-Galacturonate  (cytosol)
   Genes: WMK_RS09845 or WP_002398237.1

3. Beta-2-1 fructan degradation, extracellular (KESTOASEe), EC 3.2.1.65
   2 H2O + Kestose (2 fru, 1 glc inulin-type fructo-oligosaccharide) -> 2 D-Fructose + D-glucose  (extracellular space)

4. Beta-2-1 fructan degradation, extracellular (KESTOPTASEe), EC 3.2.1.65
   4 H2O + Kestopentaose (4 fru, 1 glc inulin-type fructo-oligosaccharide) -> 4 D-Fructose + D-glucose  (extracellular space)

5. Beta-2-1 fructan degradation, extracellular (KESTOTTRASEe), EC 3.2.1.65
   3 H2O + Kestotetraose (3 fru, 1 glc inulin-type fructo-oligosaccharide) -> 3 D-Fructose + D-glucose  (extracellular space)

6. sucrose hydrolyzing enzyme (SUCR), EC 3.2.1.26
   H2O + Sucrose -> D-Fructose + D-glucose  (cytosol)
   Genes: WP_002398238.1 or WP_002398332.1